Citric acid cycle in Staphylococcus aureus subsp aureus 132
Subsystem of AGORA2 Staphylococcus aureus subsp aureus 132, a genome-scale metabolic model of Staphylococcus aureus subsp aureus 132, version 2.01. It holds 21 reactions and 21 genes.

reaction | equation | compartment | EC | gene rule | PMID
aconitase (half-reaction A, Citrate hydro-lyase) | Citrate ⇌ cis-Aconitate + Water | cytosol | 4.2.1.3 | unknown gene and SA132E_RS0107675 | -
aconitase (half-reaction B, Isocitrate hydro-lyase) | cis-Aconitate + Water ⇌ Isocitrate | cytosol | 4.2.1.3 | unknown gene and SA132E_RS0107675 | -
isocitrate dehydrogenase NAD irreversible | Isocitrate + Nicotinamide adenine dinucleotide → 2-Oxoglutarate + Carbon dioxide + Nicotinamide adenine dinucleotide - reduced | cytosol | - | - | -
2-oxoglutarate synthase (rev) | Carbon dioxide + Reduced ferredoxin + Succinyl-CoA ⇌ 2-Oxoglutarate + Coenzyme A + Oxidized ferredoxin + proton | cytosol | 1.2.7.3 | 644279.4.1368_14.peg | -
2-oxoglutarate dehydrogenase | 2-Oxoglutarate + proton + Thiamine diphosphate → 3-Carboxy-1-hydroxypropyl-ThPP + Carbon dioxide | cytosol | 1.2.4.2 | 644279.4.1500_12.peg or 644279.4.1501_11.peg | -
3-Carboxy-1-hydroxypropyl-ThPP:lipoamide | 3-Carboxy-1-hydroxypropyl-ThPP + lipoamide ⇌ S-Succinyldihydrolipoamide + Thiamine diphosphate | cytosol | 1.2.4.2 | 644279.4.1500_12.peg or 644279.4.1501_11.peg | -
Isocitrate Dehydrogenase (NADP) | Isocitrate + Nicotinamide adenine dinucleotide phosphate → 2-Oxoglutarate + Carbon dioxide + Nicotinamide adenine dinucleotide phosphate - reduced | cytosol | 1.1.1.42 | 644279.4.1840_7.peg | -
Oxaloacetate synthase, reversible | Citrate + Coenzyme A + proton ⇌ Acetyl-CoA + Water + Oxaloacetate | cytosol | 2.3.3.1, 2.3.3.3, 4.1.3.7 | 644279.4.1841.peg | -
Malate Dehydrogenase | L-malate + Nicotinamide adenine dinucleotide ⇌ proton + Nicotinamide adenine dinucleotide - reduced + Oxaloacetate | cytosol | 1.1.1.299, 1.1.1.37 | 644279.4.2752_38.peg or 644279.4.306_38.peg | -
phosphoenolpyruvate carboxykinase | ATP + Oxaloacetate → ADP + Carbon dioxide + Phosphoenolpyruvate | cytosol | 4.1.1.49 | 644279.4.1933_20.peg | -
succinate dehyrdogenase | Flavin adenine dinucleotide reduced + Ubiquinone-8 ⇌ Flavin adenine dinucleotide oxidized + Ubiquinol-8 | cytosol | 1.3.99.1 | (SA132E_RS0106190 and SA132E_RS0106185) or SA132E_RS0106180 | -
fumarate reductase | Fumarate + Ubiquinol-8 → Ubiquinone-8 + Succinate | cytosol | 1.3.99.1 | - | -
succinate dehydrogenase | Flavin adenine dinucleotide oxidized + Succinate ⇌ Flavin adenine dinucleotide reduced + Fumarate | cytosol | 1.3.5.2 | SA132E_RS0106190 and SA132E_RS0106180 and SA132E_RS0106185 | -
Fumarase | Fumarate + Water ⇌ L-malate | cytosol | 4.2.1.2 | 644279.4.1999_36.peg | -
(S)-Malate:FAD oxidoreductase, irreversible | Flavin adenine dinucleotide oxidized + L-malate → Flavin adenine dinucleotide reduced + Oxaloacetate | cytosol | - | SA132E_RS0113365 or SA132E_RS0114695 | -
Malate dehydrogenase (ubiquinone 8 as acceptor) | L-malate + Ubiquinone-8 → Oxaloacetate + Ubiquinol-8 | cytosol | 1.1.5.4 | 644279.4.2508_40.peg | -
Malate dehydrogenase (menaquinone 8 as acceptor) | L-malate + Menaquinone 8 → Menaquinol 8 + Oxaloacetate | cytosol | 1.1.5.4 | 644279.4.2508_40.peg | -
succinate dehydrogenase (irreversible) | Ubiquinone-8 + Succinate → Fumarate + Ubiquinol-8 | cytosol | 1.3.5.2 | 644279.4.1155_32.peg or 644279.4.1156_27.peg or 644279.4.1157_28.peg | -
succinate dehydrogenase (irreversible) (menaquinone8) | Menaquinone 8 + Succinate → Fumarate + Menaquinol 8 | cytosol | - | 644279.4.1155_32.peg or 644279.4.1156_27.peg or 644279.4.1157_28.peg | -
succinyl-CoA synthetase (ADP-forming) | ATP + Coenzyme A + Succinate ⇌ ADP + hydrogenphosphate + Succinyl-CoA | cytosol | 6.2.1.5 | 644279.4.1324_21.peg or 644279.4.1325_20.peg | -
succinyl-CoA:enzyme N6-(dihydrolipoyl)lysine S-succinyltransferase, irreversible | dihydrolipoamide + Succinyl-CoA → S-Succinyldihydrolipoamide + Coenzyme A | cytosol | - | 644279.4.1500_12.peg or 644279.4.1501_11.peg | -